# Cardiolipin Biosynthesis CL(i-13:0/a-21:0/i-19:0/i-15:0)[rac] (SMP0425124)

Organism: Mus musculus
Category: Metabolite Pathway / Metabolic

## Summary
Cardiolipin (CL) is an important component of the inner mitochondrial membrane where it constitutes about 20% of the total lipid composition. It is essential for the optimal function of numerous enzymes that are involved in mitochondrial energy metabolism (Wikipedia). Cardiolipin biosynthesis occurs mainly in the mitochondria, but there also exists an alternative synthesis route for CDP-diacylglycerol that takes place in the endoplasmic reticulum. This second route may supplement this pathway. All membrane-localized enzymes are coloured dark green in the image. First, dihydroxyacetone phosphate (or glycerone phosphate) from glycolysis is used by the cytosolic enzyme glycerol-3-phosphate dehydrogenase [NAD(+)] to synthesize sn-glycerol 3-phosphate. Second, the mitochondrial outer membrane enzyme glycerol-3-phosphate acyltransferase esterifies an acyl-group to the sn-1 position of sn-glycerol 3-phosphate to form 1-acyl-sn-glycerol 3-phosphate (lysophosphatidic acid or LPA). Third, the enzyme 1-acyl-sn-glycerol-3-phosphate acyltransferase converts LPA into phosphatidic acid (PA or 1,2-diacyl-sn-glycerol 3-phosphate) by esterifying an acyl-group to the sn-2 position of the glycerol backbone. PA is then transferred to the inner mitochondrial membrane to continue cardiolipin synthesis. Fourth, magnesium-dependent phosphatidate cytidylyltransferase catalyzes the conversion of PA into CDP-diacylglycerol. Fifth, CDP-diacylglycerol--glycerol-3-phosphate 3-phosphatidyltransferase synthesizes phosphatidylglycerophosphate (PGP). Sixth, phosphatidylglycerophosphatase and protein-tyrosine phosphatase dephosphorylates PGP to form phosphatidylglycerol (PG). Last, cardiolipin synthase catalyzes the synthesis of cardiolipin by transferring a phosphatidyl group from a second CDP-diacylglycerol to PG. It requires a divalent metal cation cofactor.

## Proteins
Glycerol-3-phosphate dehydrogenase [NAD(+)], cytoplasmic (Gpd1, P13707); Glycerol-3-phosphate dehydrogenase [NAD(+)], cytoplasmic (Gpd1, Q5DTS5); 1-Acyl-sn-glycerol-3-phosphate acyltransferase epsilon (Agpat5, Q9D1E8); 1-acyl-sn-glycerol-3-phosphate acyltransferase epsilon (Agpat5, Q8CGN6); Phosphatidate cytidylyltransferase 2 (Cds2, Q99L43); Phosphatidate cytidylyltransferase 2 (Cds2, Q6NSU1); CDP-diacylglycerol--glycerol-3-phosphate 3-phosphatidyltransferase, mitochondrial (Pgs1, Q8BHF7); CDP-diacylglycerol--glycerol-3-phosphate 3-phosphatidyltransferase, mitochondrial (Pgs1, Q8R4R7); Phosphatidylglycerophosphatase and protein-tyrosine phosphatase 1 (Ptpmt1, Q66GT5); Phosphatidylglycerophosphatase and protein-tyrosine phosphatase 1 (Ptpmt1, Q9D622); Glycerol-3-phosphate acyltransferase; Cardiolipin synthase

## Genes in the diagram
Gpam, Crls1

## Metabolites
Anteisoheneicosanoyl-CoA; CDP-DG(i-13:0/a-21:0); CDP-DG(i-19:0/i-15:0); Coenzyme A; Cytidine monophosphate; Cytidine triphosphate; Dihydroxyacetone phosphate; Glycerol 3-phosphate; Hydrogen Ion; Isotridecanoyl-CoA; LysoPA(i-13:0/0:0); NAD; NADH; PA(i-13:0/a-21:0); PG(16:0/16:0); PGP(i-13:0/a-21:0); Phosphate; Pyrophosphate; Water

## Reactions among these elements
1. Dihydroxyacetone phosphate + NADH => Glycerol 3-phosphate + NAD; enzyme: Glycerol-3-phosphate dehydrogenase [NAD(+)], cytoplasmic (Gpd1)
2. Isotridecanoyl-CoA + Glycerol 3-phosphate => Coenzyme A + LysoPA(i-13:0/0:0); enzyme: Glycerol-3-phosphate acyltransferase
3. LysoPA(i-13:0/0:0) + Anteisoheneicosanoyl-CoA => PA(i-13:0/a-21:0) + Coenzyme A; enzyme: 1-Acyl-sn-glycerol-3-phosphate acyltransferase epsilon
4. Cytidine triphosphate + PA(i-13:0/a-21:0) => Pyrophosphate + CDP-DG(i-13:0/a-21:0); enzyme: Phosphatidate cytidylyltransferase 2
5. CDP-DG(i-13:0/a-21:0) + Glycerol 3-phosphate => PGP(i-13:0/a-21:0) + Cytidine monophosphate; enzyme: CDP-diacylglycerol--glycerol-3-phosphate 3-phosphatidyltransferase, mitochondrial

## References
PMID 3027100, PMID 3755721, PMID 3015943, PMID 1721057, PMID 16682971, PMID 16141072